Blautia hydrogenotrophica DSM 10507 (cgj-tang/MAMBO_MCMC_run): Purine and Pyrimidine Biosynthesis
Organism: Blautia hydrogenotrophica DSM 10507
21 reactions and 29 genes.
The model file names no subsystems; reactions are grouped by the subsystem or pathway that their identifiers have in BiGG, VMH, KEGG or MetaCyc, so a group may be only a fragment of its pathway.

reaction | equation | compartment | EC | gene rule | PMID
adenylosuccinate synthase | L-aspartate(1-) + GTP + IMP -> N6-(1,2-Dicarboxyethyl)-AMP + GDP + 2 H+ + phosphate | cytosol | 6.3.4.4 | 476272.5.peg.2500 | -
adenylsuccinate lyase | N6-(1,2-Dicarboxyethyl)-AMP <-> AMP + Fumarate | cytosol | 4.3.2.2 | 476272.5.peg.2499 | -
adenylosuccinate lyase | (S)-2-[5-Amino-1-(5-phospho-D-ribosyl)imidazole-4-carboxamido]succinate <-> 5-Amino-1-(5-Phospho-D-ribosyl)imidazole-4-carboxamide + Fumarate | cytosol | 4.3.2.2 | 476272.5.peg.2499 | -
phosphoribosylaminoimidazolecarboxamide formyltransferase | 10-Formyltetrahydrofolate + 5-Amino-1-(5-Phospho-D-ribosyl)imidazole-4-carboxamide <-> 5-Formamido-1-(5-phospho-D-ribosyl)imidazole-4-carboxamide + 5,6,7,8-Tetrahydrofolate | cytosol | 2.1.2.3 | 476272.5.peg.2428 | -
IMP cyclohydrolase | H2O + IMP <-> 5-Formamido-1-(5-phospho-D-ribosyl)imidazole-4-carboxamide | cytosol | 3.5.4.10 | 476272.5.peg.2427 | -
Fumarate dependent DHORD | (S)-dihydroorotate + Fumarate -> Orotate + Succinate | cytosol | 1.3.98.1 | - | -
aspartate carbamoyltransferase | L-aspartate(1-) + Carbamoyl phosphate -> N-Carbamoyl-L-aspartate + H+ + phosphate | cytosol | 2.1.3.2 | 476272.5.peg.703 | -
dihydroorotase | (S)-dihydroorotate + H2O <-> N-Carbamoyl-L-aspartate + H+ | cytosol | 3.5.2.3 | 476272.5.peg.1955 or 476272.5.peg.2049 | -
CTP synthase (glutamine) | ATP + L-glutamine + H2O + UTP -> ADP + CTP + L-glutamate(1-) + 2 H+ + phosphate | cytosol | 6.3.4.2 | 476272.5.peg.513 or 476272.5.peg.692 | -
dihydoorotic acid dehydrogenase (quinone8) | (S)-dihydroorotate + Ubiquinone-8 -> Orotate + Ubiquinol-8 | cytosol | 1.3.5.2 | 0000000.0.peg.2051 and 0000000.0.peg.2052 | -
dihydroorotic acid (menaquinone-8) | (S)-dihydroorotate + Menaquinone 8 -> Menaquinol 8 + Orotate | cytosol | 1.3.5.2 | 476272.5.peg.2051 and 476272.5.peg.2052 | -
(S)-Dihydroorotateoxygen oxidoreductase | (S)-dihydroorotate + O2 -> Hydrogen peroxide + Orotate | cytosol | 1.3.3.1 | 0000000.0.peg.2051 and 0000000.0.peg.2052 | -
glutamine phosphoribosyldiphosphate amidotransferase | L-glutamine + H2O + 5-Phospho-alpha-D-ribose 1-diphosphate -> L-glutamate(1-) + Diphosphate + 5-Phospho-beta-D-ribosylamine | cytosol | 2.4.2.14 | 476272.5.peg.2488 or 476272.5.peg.512 | -
IMP dehydrogenase | H2O + IMP + NAD+ -> H+ + NADH + Xanthosine 5'-phosphate | cytosol | 1.1.1.205 | 476272.5.peg.2425 | -
GMP synthase | ATP + L-glutamine + H2O + Xanthosine 5'-phosphate -> AMP + L-glutamate(1-) + GMP + 2 H+ + Diphosphate | cytosol | 6.3.5.2 | 476272.5.peg.3015 | -
guanylate kinase (GMPdATP) | dATP + GMP <-> dADP + GDP | cytosol | 2.7.4.8 | 0000000.0.peg.1512 | -
orotidine-5'-phosphate decarboxylase | H+ + Orotidine 5'-phosphate -> CO2 + UMP | cytosol | 4.1.1.23 | 476272.5.peg.2050 | -
phosphoribosylaminoimidazolesuccinocarboxamide synthase | 5-amino-1-(5-phospho-D-ribosyl)imidazole-4-carboxylate + L-aspartate(1-) + ATP -> (S)-2-[5-Amino-1-(5-phospho-D-ribosyl)imidazole-4-carboxamido]succinate + ADP + H+ + phosphate | cytosol | 6.3.2.6 | 476272.5.peg.2498 | -
phosphoribosylformylglycinamidine synthase | ATP + N2-Formyl-N1-(5-phospho-D-ribosyl)glycinamide + L-glutamine + H2O -> ADP + 2-(Formamido)-N1-(5-phospho-D-ribosyl)acetamidine + L-glutamate(1-) + H+ + phosphate | cytosol | 1.1.1.21 | 476272.5.peg.2024 | -
phosphoribosylaminoimidazole synthase | ATP + 2-(Formamido)-N1-(5-phospho-D-ribosyl)acetamidine -> ADP + 5-amino-1-(5-phospho-D-ribosyl)imidazole + 2 H+ + phosphate | cytosol | 6.3.3.1 | 476272.5.peg.2061 | -
yUMP synthetase | alpha-D-Ribose 5-phosphate + uracil <-> H2O + Pseudouridine 5-phosphate | cytosol | 4.2.1.70 | (0000000.0.peg.1023 and 0000000.0.peg.729) or (0000000.0.peg.1726 and 0000000.0.peg.246 and 0000000.0.peg.2489) or (0000000.0.peg.200 and 0000000.0.peg.246 and 0000000.0.peg.2489) or (0000000.0.peg.246 and 0000000.0.peg.2489 and 0000000.0.peg.520) | -

Genes: 476272.5.peg.2499, 476272.5.peg.2500, 476272.5.peg.2428, 476272.5.peg.703, 476272.5.peg.513, 476272.5.peg.692, 0000000.0.peg.2051, 0000000.0.peg.2052, 476272.5.peg.2051, 476272.5.peg.2052, 476272.5.peg.1955, 476272.5.peg.2049, 0000000.0.peg.1512, 476272.5.peg.2488, 476272.5.peg.512, 476272.5.peg.3015, 476272.5.peg.2427, 476272.5.peg.2425, 476272.5.peg.2050, 476272.5.peg.2061, 476272.5.peg.2498, 476272.5.peg.2024, 0000000.0.peg.1023, 0000000.0.peg.729, 0000000.0.peg.1726, 0000000.0.peg.246, 0000000.0.peg.2489, 0000000.0.peg.200, 0000000.0.peg.520